model_pulcherrima_curado (saranicolesousa/S4WC): Pentose phosphate pathway
Organism: an organism or community that the file does not name
12 reactions and 12 genes.
The model file names no subsystems; reactions are grouped by the subsystem or pathway that their identifiers have in BiGG, VMH, KEGG or MetaCyc, so a group may be only a fragment of its pathway.

- alpha-D-glucose 6-phosphate(2-) + NADP(3-) -> 6-O-phosphonato-D-glucono-1,5-lactone(2-) + H+ + NADPH(4-) in the cytosol. D-glucose-6-phosphate:NADP+ 1-oxoreductase (1.1.1.49|1.1.1.363), encoded by QBM85513.1.
- 6-O-phosphonato-D-glucono-1,5-lactone(2-) + water -> 6-phosphonatooxy-D-gluconate + H+ in the cytosol. 6-Phospho-D-glucono-1.5-lactone lactonohydrolase (3.1.1.31), encoded by QBM87823.1.
- ATP(4-) + D-ribose -> ADP(3-) + H+ + aldehydo-D-ribose 5-phosphate(2-) in the cytosol. ATP:D-ribose 5-phosphotransferase (2.7.1.15), encoded by QBM89108.1.
- aldehydo-D-ribose 5-phosphate(2-) + D-xylulose 5-phosphate <-> D-glyceraldehyde 3-phosphate(2-) + sedoheptulose 7-phosphate(2-) in the cytosol. sedoheptulose-7-phosphate:D-glyceraldehyde-3-phosphate glycolaldehyde transferase (2.2.1.1), encoded by QBM89901.1.
- D-glyceraldehyde 3-phosphate(2-) + sedoheptulose 7-phosphate(2-) <-> D-erythrose 4-phosphate(2-) + beta-D-fructofuranose 6-phosphate(2-) in the cytosol. sedoheptulose-7-phosphate:D-glyceraldehyde-3-phosphate glyceronetransferase (2.2.1.2), encoded by QBM88339.1.
- acetaldehyde + D-glyceraldehyde 3-phosphate(2-) <-> 2-deoxy-D-ribose 5-phosphate in the cytosol. 2-deoxy-D-ribose-5-phosphate acetaldehyde-lyase (D-glyceraldehyde-3-phosphate-forming) (4.1.2.4), encoded by QBM89631.1 or QBM89518.1.
- ATP(4-) + aldehydo-D-ribose 5-phosphate(2-) -> AMP(2-) + H+ + 5-O-phosphonato-alpha-D-ribofuranosyl diphosphate(5-) in the cytosol. ATP:D-ribose-5-phosphate diphosphotransferase (2.7.6.1), encoded by QBM90910.1.
- D-ribulose 5-phosphate <-> aldehydo-D-ribose 5-phosphate(2-) in the cytosol. D-ribose-5-phosphate aldose-ketose-isomerase (5.3.1.6), encoded by QBM87118.1.
- alpha-D-ribose 1-phosphate(2-) <-> aldehydo-D-ribose 5-phosphate(2-) in the cytosol. D-Ribose 1.5-phosphomutase (5.4.2.2|5.4.2.7), encoded by QBM90067.1.
- D-ribulose 5-phosphate <-> D-xylulose 5-phosphate in the cytosol. D-Ribulose-5-phosphate 3-epimerase (5.1.3.1), encoded by QBM90425.1.
- D-gluconate + ATP(4-) -> 6-phosphonatooxy-D-gluconate + ADP(3-) + H+ in the cytosol. ATP:D-Gluconate 6-phosphotransferase (2.7.1.12), encoded by QBM86678.1.
- 2-deoxy-alpha-D-ribose 1-phosphate(2-) -> 2-deoxy-D-ribose 5-phosphate in the cytosol. 2-deoxy-D-ribose 1-phosphate 1.5-phosphomutase (5.4.2.7), encoded by QBM90067.1.

Genes: QBM85513.1, QBM89901.1, QBM88339.1, QBM89108.1, QBM90910.1, QBM87823.1, QBM89631.1, QBM89518.1, QBM90425.1, QBM87118.1, QBM90067.1, QBM86678.1